A KEGG organism pathway
Organism: Nocardioides panacisoli (Prokaryotes > Bacteria > Actinomycetota > Nocardioides) (part 1 of 2)
The steps and any description are KEGG's general ones. This genome's genes are matched to them by orthology.

[Reaction sequence 1]
Step 1: beta-D-Glucose 6-phosphate <=> D-Glucono-1,5-lactone 6-phosphate. beta-D-Glucose 6-phosphate + NADP+ <=> D-Glucono-1,5-lactone 6-phosphate + NADPH + H+ (R02736, EC 1.1.1.363, 1.1.1.49). Catalysed by glucose-6-phosphate 1-dehydrogenase: zwf (KUV85_02155). Alternatively: beta-D-Glucose 6-phosphate + NAD+ <=> D-Glucono-1,5-lactone 6-phosphate + NADH + H+ (R10907, EC 1.1.1.363). Catalysed by glucose-6-phosphate 1-dehydrogenase: zwf.
Step 2: D-Glucono-1,5-lactone 6-phosphate <=> 6-Phospho-D-gluconate. D-Glucono-1,5-lactone 6-phosphate + H2O <=> 6-Phospho-D-gluconate (R02035, EC 3.1.1.31). Catalysed by 6-phosphogluconolactonase: pgl (KUV85_04600).
Step 3: 6-Phospho-D-gluconate <=> D-Ribulose 5-phosphate. 6-Phospho-D-gluconate + NADP+ <=> D-Ribulose 5-phosphate + CO2 + NADPH + H+ (R01528, EC 1.1.1.44). Catalysed by 6-phosphogluconate dehydrogenase: gnd (KUV85_13185). Alternatively: 6-Phospho-D-gluconate + NAD+ <=> D-Ribulose 5-phosphate + CO2 + NADH + H+ (R10221, EC 1.1.1.343). Catalysed by 6-phosphogluconate dehydrogenase: gnd.
Step 4: D-Ribulose 5-phosphate <=> D-Xylulose 5-phosphate (R01529, EC 5.1.3.1). Catalysed by ribulose-phosphate 3-epimerase: rpe (KUV85_05710).
Step 5: From the product of step 3: D-Ribulose 5-phosphate <=> D-Ribose 5-phosphate. D-Ribose 5-phosphate <=> D-Ribulose 5-phosphate (R01056, EC 5.3.1.6). Catalysed by ribose 5-phosphate isomerase B: KUV85_01360.
Step 6: D-Ribose 5-phosphate + D-Xylulose 5-phosphate <=> Sedoheptulose 7-phosphate + D-Glyceraldehyde 3-phosphate. Sedoheptulose 7-phosphate + D-Glyceraldehyde 3-phosphate <=> D-Ribose 5-phosphate + D-Xylulose 5-phosphate (R01641, EC 2.2.1.1). Catalysed by transketolase: tkt (KUV85_04615).
Step 7: Sedoheptulose 7-phosphate + D-Glyceraldehyde 3-phosphate <=> D-Erythrose 4-phosphate + D-Fructose 6-phosphate (R08575, EC 2.2.1.2). Catalysed by transaldolase: tal (KUV85_04610).
Step 8: D-Erythrose 4-phosphate + D-Xylulose 5-phosphate <=> D-Fructose 6-phosphate + D-Glyceraldehyde 3-phosphate. D-Fructose 6-phosphate + D-Glyceraldehyde 3-phosphate <=> D-Erythrose 4-phosphate + D-Xylulose 5-phosphate (R01067, EC 2.2.1.1). Catalysed by transketolase: tkt.
Step 9: D-Fructose 6-phosphate <=> alpha-D-Glucose 6-phosphate. alpha-D-Glucose 6-phosphate <=> D-Fructose 6-phosphate (R13199, EC 5.3.1.9). Catalysed by glucose-6-phosphate isomerase: pgi (KUV85_04605).
Step 10: alpha-D-Glucose 6-phosphate <=> beta-D-Glucose 6-phosphate (R02739, EC 5.3.1.9). Catalysed by glucose-6-phosphate isomerase: pgi.

[Reaction sequence 2]
Step 1: L-Aspartate <=> 4-Phospho-L-aspartate. ATP + L-Aspartate <=> ADP + 4-Phospho-L-aspartate (R00480, EC 2.7.2.4). Catalysed by aspartate kinase: KUV85_15340.
Step 2: 4-Phospho-L-aspartate <=> L-Aspartate 4-semialdehyde. L-Aspartate 4-semialdehyde + Orthophosphate + NADP+ <=> 4-Phospho-L-aspartate + NADPH + H+ (R02291, EC 1.2.1.11). Catalysed by aspartate-semialdehyde dehydrogenase: KUV85_15345.
Step 3: L-Aspartate 4-semialdehyde <=> L-2,4-Diaminobutanoate. L-Glutamate + L-Aspartate 4-semialdehyde <=> 2-Oxoglutarate + L-2,4-Diaminobutanoate (R06977, EC 2.6.1.76). Catalysed by diaminobutyrate-2-oxoglutarate transaminase: ectB (KUV85_05155), KUV85_07860.
Step 4: L-2,4-Diaminobutanoate <=> N(gamma)-Acetyldiaminobutyrate. L-2,4-Diaminobutanoate + Acetyl-CoA <=> N(gamma)-Acetyldiaminobutyrate + CoA (R06978, EC 2.3.1.178). Catalysed by L-2,4-diaminobutyric acid acetyltransferase: ectA (KUV85_05160).
Step 5: N(gamma)-Acetyldiaminobutyrate <=> Ectoine. N(gamma)-Acetyldiaminobutyrate <=> H2O + Ectoine (R06979, EC 4.2.1.108). Catalysed by L-ectoine synthase: KUV85_05150.

[Reaction sequence 3 (genes listed for only part of it)]
Step 1: CO2 + D-Ribulose 1,5-bisphosphate <=> 3-Phospho-D-glycerate. Reaction R00024. No gene is listed for this step.
Step 2: 3-Phospho-D-glycerate <=> 3-Phospho-D-glyceroyl phosphate. ATP + 3-Phospho-D-glycerate <=> ADP + 3-Phospho-D-glyceroyl phosphate (R01512, EC 2.7.2.3). Catalysed by phosphoglycerate kinase: KUV85_04565.
Step 3: 3-Phospho-D-glyceroyl phosphate <=> D-Glyceraldehyde 3-phosphate. D-Glyceraldehyde 3-phosphate + Orthophosphate + NAD+ <=> 3-Phospho-D-glyceroyl phosphate + NADH + H+ (R01061, EC 1.2.1.12). Catalysed by glyceraldehyde 3-phosphate dehydrogenase (phosphorylating): gap (KUV85_04560), KUV85_12305.
Step 4: D-Glyceraldehyde 3-phosphate <=> Glycerone phosphate (R01015, EC 5.3.1.1). Catalysed by triosephosphate isomerase (TIM): tpiA (KUV85_04570).
Step 5: D-Glyceraldehyde 3-phosphate + Glycerone phosphate <=> D-Fructose 1,6-bisphosphate. D-Fructose 1,6-bisphosphate <=> Glycerone phosphate + D-Glyceraldehyde 3-phosphate (R01068, EC 4.1.2.13). Catalysed by fructose-bisphosphate aldolase, class II: fbaA (KUV85_11195).
Step 6: D-Fructose 1,6-bisphosphate <=> D-Fructose 6-phosphate. D-Fructose 1,6-bisphosphate + H2O <=> D-Fructose 6-phosphate + Orthophosphate (R00762, EC 3.1.3.11). Catalysed by fructose-1,6-bisphosphatase II: glpX (KUV85_09675).
Step 7: D-Fructose 6-phosphate + D-Glyceraldehyde 3-phosphate <=> D-Erythrose 4-phosphate + D-Xylulose 5-phosphate. Reaction R01067 (tkt), as in step 8 of reaction sequence 1.
Step 8: D-Erythrose 4-phosphate + Glycerone phosphate <=> Sedoheptulose 1,7-bisphosphate. Sedoheptulose 1,7-bisphosphate <=> Glycerone phosphate + D-Erythrose 4-phosphate (R01829, EC 4.1.2.13). Catalysed by fructose-bisphosphate aldolase, class II: fbaA.
Step 9: From the product of step 7: D-Erythrose 4-phosphate + D-Fructose 6-phosphate <=> Sedoheptulose 7-phosphate + D-Glyceraldehyde 3-phosphate. Reaction R08575 (tal), as in step 7 of reaction sequence 1.
Step 10: From the product of step 8: Sedoheptulose 1,7-bisphosphate <=> Sedoheptulose 7-phosphate. Reaction R01845. No gene is listed for this step.
Step 11: Sedoheptulose 7-phosphate + D-Glyceraldehyde 3-phosphate <=> D-Ribose 5-phosphate + D-Xylulose 5-phosphate. Reaction R01641 (tkt), as in step 6 of reaction sequence 1.
Step 12: D-Ribose 5-phosphate <=> D-Ribulose 5-phosphate. Reaction R01056 (KUV85_01360), as in step 5 of reaction sequence 1.
Step 13: From the product of step 11: D-Xylulose 5-phosphate <=> D-Ribulose 5-phosphate. Reaction R01529 (rpe), as in step 4 of reaction sequence 1.
Step 14: D-Ribulose 5-phosphate <=> D-Ribulose 1,5-bisphosphate. Reaction R01523. No gene is listed for this step.

[Reaction sequence 4 (genes listed for only part of it)]
Step 1: Acetyl-CoA <=> Pyruvate. 2 Reduced ferredoxin + Acetyl-CoA + CO2 + 2 H+ <=> 2 Oxidized ferredoxin + Pyruvate + CoA (R01196, EC 1.2.7.11). Catalysed by 2-oxoglutarate/2-oxoacid ferredoxin oxidoreductase subunit alpha: KUV85_16040; 2-oxoglutarate/2-oxoacid ferredoxin oxidoreductase subunit beta: KUV85_16035.
Step 2: Pyruvate <=> Phosphoenolpyruvate. Reaction R00199 or R00206. No gene is listed for this step.
Step 3: Phosphoenolpyruvate <=> Oxaloacetate. Reaction R00345. No gene is listed for this step.
Alternative to steps 2-3: Pyruvate <=> Oxaloacetate. ATP + Pyruvate + HCO3- <=> ADP + Orthophosphate + Oxaloacetate (R00344, EC 6.4.1.1). Catalysed by pyruvate carboxylase: KUV85_01420.
Step 4: Oxaloacetate <=> (S)-Malate. (S)-Malate + NAD+ <=> Oxaloacetate + NADH + H+ (R00342, EC 1.1.1.37). Catalysed by malate dehydrogenase: KUV85_09250.
Step 5: (S)-Malate <=> Fumarate. (S)-Malate <=> Fumarate + H2O (R01082, EC 4.2.1.2). Catalysed by fumarate hydratase, class I: KUV85_09855; fumarate hydratase, class II: KUV85_09895.
Step 6: Fumarate <=> Succinate. Quinone + Succinate <=> Hydroquinone + Fumarate (R02164, EC 1.3.5.1). Catalysed by succinate dehydrogenase flavoprotein subunit: KUV85_09165, KUV85_09180; succinate dehydrogenase iron-sulfur subunit: KUV85_09160, KUV85_09185; succinate dehydrogenase cytochrome b subunit: KUV85_09175.
Step 7: Succinate <=> Succinyl-CoA. ATP + Succinate + CoA <=> ADP + Orthophosphate + Succinyl-CoA (R00405, EC 6.2.1.5). Catalysed by succinyl-CoA synthetase alpha subunit: sucD (KUV85_09300); succinyl-CoA synthetase beta subunit: sucC (KUV85_09305).
Step 8: Succinyl-CoA <=> 2-Oxoglutarate. 2 Reduced ferredoxin + Succinyl-CoA + CO2 + 2 H+ <=> 2 Oxidized ferredoxin + 2-Oxoglutarate + CoA (R01197, EC 1.2.7.11, 1.2.7.3). Catalysed by 2-oxoglutarate/2-oxoacid ferredoxin oxidoreductase subunit alpha: KUV85_16040; 2-oxoglutarate/2-oxoacid ferredoxin oxidoreductase subunit beta: KUV85_16035.
Step 9: 2-Oxoglutarate <=> Isocitrate. Isocitrate + NADP+ <=> 2-Oxoglutarate + CO2 + NADPH + H+ (R00267, EC 1.1.1.42). Catalysed by isocitrate dehydrogenase: KUV85_09240.
Step 10: Isocitrate <=> cis-Aconitate. Isocitrate <=> cis-Aconitate + H2O (R01900, EC 4.2.1.3). Catalysed by aconitate hydratase: acnA (KUV85_03920), KUV85_07145.
Step 11: cis-Aconitate <=> Citrate. Citrate <=> cis-Aconitate + H2O (R01325, EC 4.2.1.3). Catalysed by aconitate hydratase: acnA, KUV85_07145.
Step 12: Citrate <=> (3S)-Citryl-CoA. Reaction R01322. No gene is listed for this step.
Step 13: (3S)-Citryl-CoA <=> Oxaloacetate + Acetyl-CoA. Reaction R00354. No gene is listed for this step.

[Reaction sequence 5 (genes listed for only part of it)]
Step 1: Acetyl-CoA <=> Acetoacetyl-CoA. 2 Acetyl-CoA <=> CoA + Acetoacetyl-CoA (R00238, EC 2.3.1.16, 2.3.1.9). Catalysed by acetyl-CoA C-acetyltransferase: KUV85_01200, KUV85_03985, KUV85_04335, KUV85_04390, KUV85_04420, KUV85_07775, KUV85_12055, KUV85_12730, KUV85_14530, KUV85_14710, KUV85_14930.
Step 2: Acetoacetyl-CoA <=> (R)-3-Hydroxybutanoyl-CoA. Reaction R01977. No gene is listed for this step.
Step 3: (R)-3-Hydroxybutanoyl-CoA <=> Crotonoyl-CoA. Reaction R03027. No gene is listed for this step.
Step 4: Crotonoyl-CoA <=> (2S)-Ethylmalonyl-CoA. Reaction R09291. No gene is listed for this step.
Step 5: (2S)-Ethylmalonyl-CoA <=> (2R)-Ethylmalonyl-CoA (R09979, EC 5.1.99.1). Catalysed by methylmalonyl-CoA/ethylmalonyl-CoA epimerase: mce (KUV85_07780), KUV85_14555.
Step 6: (2R)-Ethylmalonyl-CoA <=> (2S)-Methylsuccinyl-CoA (R09292, EC 5.4.99.63). Catalysed by ethylmalonyl-CoA mutase: KUV85_07875.
Step 7: (2S)-Methylsuccinyl-CoA <=> 2-Methylfumaryl-CoA. Reaction R09293. No gene is listed for this step.
Step 8: 2-Methylfumaryl-CoA <=> L-erythro-3-Methylmalyl-CoA. L-erythro-3-Methylmalyl-CoA <=> 2-Methylfumaryl-CoA + H2O (R05076, EC 4.2.1.148). Catalysed by 2-methylfumaryl-CoA hydratase: KUV85_09000.
Step 9: L-erythro-3-Methylmalyl-CoA <=> Propanoyl-CoA + Glyoxylate. Propanoyl-CoA + Glyoxylate <=> L-erythro-3-Methylmalyl-CoA (R00934, EC 4.1.3.24). Catalysed by malyl-CoA/(S)-citramalyl-CoA lyase: KUV85_11405.
Step 10: Glyoxylate <=> L-Malyl-CoA. L-Malyl-CoA <=> Acetyl-CoA + Glyoxylate (R00473, EC 4.1.3.24). Catalysed by malyl-CoA/(S)-citramalyl-CoA lyase: KUV85_11405.
Step 11: L-Malyl-CoA <=> (S)-Malate. Reaction R10612. No gene is listed for this step.
Step 12: From the product of step 9: Propanoyl-CoA <=> (S)-Methylmalonyl-CoA. ATP + Propanoyl-CoA + HCO3- <=> ADP + Orthophosphate + (S)-Methylmalonyl-CoA (R01859, EC 6.4.1.3). Catalysed by acetyl-CoA/propionyl-CoA/long-chain acyl-CoA carboxylase, biotin carboxylase, biotin carboxyl carrier protein: KUV85_01435, KUV85_14155; acetyl-CoA/propionyl-CoA carboxylase carboxyl transferase subunit: KUV85_07390; propionyl-CoA/long-chain acyl-CoA carboxylase carboxyl transferase subunit: KUV85_01475; acyl-CoA carboxylase epsilon subunit: KUV85_01470.
Step 13: (S)-Methylmalonyl-CoA <=> (R)-Methylmalonyl-CoA. (R)-Methylmalonyl-CoA <=> (S)-Methylmalonyl-CoA (R02765, EC 5.1.99.1). Catalysed by methylmalonyl-CoA/ethylmalonyl-CoA epimerase: mce, KUV85_14555.
Step 14: (R)-Methylmalonyl-CoA <=> Succinyl-CoA (R00833, EC 5.4.99.2). Catalysed by methylmalonyl-CoA mutase: scpA (KUV85_09125), KUV85_09130.

[Reaction sequence 6]
Step 1: Phenylacetic acid <=> Phenylacetyl-CoA. ATP + Phenylacetic acid + CoA <=> AMP + Diphosphate + Phenylacetyl-CoA (R02539, EC 6.2.1.30). Catalysed by phenylacetate-CoA ligase: paaF (KUV85_15185).
Step 2: Phenylacetyl-CoA <=> 2-(1,2-Epoxy-1,2-dihydrophenyl)acetyl-CoA. Phenylacetyl-CoA + Oxygen + NADPH + H+ <=> 2-(1,2-Epoxy-1,2-dihydrophenyl)acetyl-CoA + H2O + NADP+ (R09838, EC 1.14.13.149). Catalysed by ring-1,2-phenylacetyl-CoA epoxidase subunit PaaA: paaA (KUV85_15150); ring-1,2-phenylacetyl-CoA epoxidase subunit PaaB: paaB (KUV85_15155); ring-1,2-phenylacetyl-CoA epoxidase subunit PaaC: paaC (KUV85_15160); ring-1,2-phenylacetyl-CoA epoxidase subunit PaaD: paaJ (KUV85_15165); ring-1,2-phenylacetyl-CoA epoxidase subunit PaaE: paaK (KUV85_15170).
Step 3: 2-(1,2-Epoxy-1,2-dihydrophenyl)acetyl-CoA <=> 2-Oxepin-2(3H)-ylideneacetyl-CoA (R09837, EC 5.3.3.18). Catalysed by 2-(1,2-epoxy-1,2-dihydrophenyl)acetyl-CoA isomerase: KUV85_15180, KUV85_15425.
Step 4: 2-Oxepin-2(3H)-ylideneacetyl-CoA <=> 3-Oxo-5,6-dehydrosuberyl-CoA semialdehyde. 2-Oxepin-2(3H)-ylideneacetyl-CoA + H2O <=> 3-Oxo-5,6-dehydrosuberyl-CoA semialdehyde (R09836, EC 3.3.2.12). Catalysed by oxepin-CoA hydrolase / 3-oxo-5,6-dehydrosuberyl-CoA semialdehyde dehydrogenase: paaZ (KUV85_15145).
Step 5: 3-Oxo-5,6-dehydrosuberyl-CoA semialdehyde <=> 3-Oxo-5,6-dehydrosuberyl-CoA. 3-Oxo-5,6-dehydrosuberyl-CoA semialdehyde + NADP+ + H2O <=> 3-Oxo-5,6-dehydrosuberyl-CoA + NADPH + H+ (R09820, EC 1.2.1.91). Catalysed by oxepin-CoA hydrolase / 3-oxo-5,6-dehydrosuberyl-CoA semialdehyde dehydrogenase: paaZ.
Step 6: 3-Oxo-5,6-dehydrosuberyl-CoA <=> 5-Carboxy-2-pentenoyl-CoA. 3-Oxo-5,6-dehydrosuberyl-CoA + CoA <=> 5-Carboxy-2-pentenoyl-CoA + Acetyl-CoA (R09839, EC 2.3.1.223). Catalysed by 2-(1,2-epoxy-1,2-dihydrophenyl)acetyl-CoA isomerase: KUV85_15180, KUV85_15425.
Step 7: 5-Carboxy-2-pentenoyl-CoA <=> (3S)-3-Hydroxyadipyl-CoA. 5-Carboxy-2-pentenoyl-CoA + H2O <=> (3S)-3-Hydroxyadipyl-CoA (R06942, EC 4.2.1.17). Catalysed by enoyl-CoA hydratase: KUV85_02750, KUV85_08620; 3-hydroxyacyl-CoA dehydrogenase / enoyl-CoA hydratase / 3-hydroxybutyryl-CoA epimerase: KUV85_12725.
Step 8: (3S)-3-Hydroxyadipyl-CoA <=> 3-Oxoadipyl-CoA. (3S)-3-Hydroxyadipyl-CoA + NAD+ <=> 3-Oxoadipyl-CoA + NADH + H+ (R06941, EC 1.1.1.157, 1.1.1.35). Catalysed by 3-hydroxybutyryl-CoA dehydrogenase: KUV85_00300, KUV85_07815; 3-hydroxyacyl-CoA dehydrogenase / enoyl-CoA hydratase / 3-hydroxybutyryl-CoA epimerase: KUV85_12725.
Step 9: 3-Oxoadipyl-CoA <=> Succinyl-CoA. Succinyl-CoA + Acetyl-CoA <=> CoA + 3-Oxoadipyl-CoA (R00829, EC 2.3.1.16). Catalysed by acetyl-CoA acyltransferase: KUV85_04335, KUV85_04390.

[Reaction sequence 7]
Step 1: 5-Amino-6-(1-D-ribitylamino)uracil <=> 5-Amino-5-(4-hydroxybenzyl)-6-(D-ribitylimino)-5,6-dihydrouracil. 5-Amino-6-(1-D-ribitylamino)uracil + L-Tyrosine + S-Adenosyl-L-methionine <=> 5-Amino-5-(4-hydroxybenzyl)-6-(D-ribitylimino)-5,6-dihydrouracil + Iminoglycine + L-Methionine + 5'-Deoxyadenosine (R12161, EC 2.5.1.147). Catalysed by FO synthase: KUV85_09375.
Step 2: 5-Amino-5-(4-hydroxybenzyl)-6-(D-ribitylimino)-5,6-dihydrouracil <=> 7,8-Didemethyl-8-hydroxy-5-deazariboflavin. 5-Amino-5-(4-hydroxybenzyl)-6-(D-ribitylimino)-5,6-dihydrouracil + S-Adenosyl-L-methionine <=> 7,8-Didemethyl-8-hydroxy-5-deazariboflavin + Ammonia + L-Methionine + 5'-Deoxyadenosine (R12162, EC 4.3.1.32). Catalysed by FO synthase: KUV85_09375.
Step 3: New starting compound: (2S)-2-Phospholactate <=> (2S)-Lactyl-2-diphospho-5'-guanosine. (2S)-2-Phospholactate + GTP <=> (2S)-Lactyl-2-diphospho-5'-guanosine + Diphosphate (R09397, EC 2.7.7.68). Catalysed by 2-phospho-L-lactate/phosphoenolpyruvate guanylyltransferase: cofC (KUV85_02385).
Step 4: (2S)-Lactyl-2-diphospho-5'-guanosine + 7,8-Didemethyl-8-hydroxy-5-deazariboflavin <=> Coenzyme F420-0. 7,8-Didemethyl-8-hydroxy-5-deazariboflavin + (2S)-Lactyl-2-diphospho-5'-guanosine <=> Coenzyme F420-0 + GMP (R09398, EC 2.7.8.28). Catalysed by LPPG:FO 2-phospho-L-lactate transferase: cofD (KUV85_01620).
Step 5: Coenzyme F420-0 <=> Coenzyme F420-1. Coenzyme F420-0 + GTP + L-Glutamate <=> Coenzyme F420-1 + GDP + Orthophosphate (R09399, EC 6.3.2.31). Catalysed by dehydro coenzyme F420 reductase / coenzyme F420-0:L-glutamate ligase / coenzyme F420-1:gamma-L-glutamate ligase: cofE (KUV85_01615).
Step 6: Coenzyme F420-1 <=> Coenzyme F420. Coenzyme F420-1 + GTP + L-Glutamate <=> Coenzyme F420 + GDP + Orthophosphate (R09400, EC 6.3.2.34). Catalysed by dehydro coenzyme F420 reductase / coenzyme F420-0:L-glutamate ligase / coenzyme F420-1:gamma-L-glutamate ligase: cofE.

[Reaction sequence 8 (genes listed for only part of it)]
Step 1: Sulfate <=> Adenylyl sulfate. ATP + Sulfate <=> Diphosphate + Adenylyl sulfate (R00529, EC 2.7.7.4). Catalysed by sulfate adenylyltransferase subunit 1: KUV85_16820; sulfate adenylyltransferase subunit 2: cysD (KUV85_16825); sulfate adenylyltransferase: cysC (KUV85_16850).
Step 2: Adenylyl sulfate <=> 3'-Phosphoadenylyl sulfate. Reaction R00509. No gene is listed for this step.
Step 3: 3'-Phosphoadenylyl sulfate <=> Sulfite. Thioredoxin + 3'-Phosphoadenylyl sulfate <=> Thioredoxin disulfide + Sulfite + Adenosine 3',5'-bisphosphate (R02021, EC 1.8.4.8). Catalysed by phosphoadenosine phosphosulfate reductase: KUV85_06245.
Step 4: Sulfite <=> Hydrogen sulfide. Hydrogen sulfide + 6 Oxidized ferredoxin + 3 H2O <=> Sulfite + 6 Reduced ferredoxin + 6 H+ (R00859, EC 1.8.7.1). Catalysed by sulfite reductase (ferredoxin): KUV85_06240.

[Reaction sequence 9 (genes listed for only part of it)]
Step 1: Catechol <=> cis,cis-Muconate. Catechol + Oxygen <=> cis,cis-Muconate (R00817, EC 1.13.11.1). Catalysed by catechol 1,2-dioxygenase: catA (KUV85_12115).
Step 2: cis,cis-Muconate <=> (S)-5-Oxo-2,5-dihydrofuran-2-acetate. Reaction R06989. No gene is listed for this step.
Step 3: (S)-5-Oxo-2,5-dihydrofuran-2-acetate <=> 2-Oxo-2,3-dihydrofuran-5-acetate (R06990, EC 5.3.3.4). Catalysed by muconolactone D-isomerase: catC (KUV85_12120).
Step 4: 2-Oxo-2,3-dihydrofuran-5-acetate <=> 3-Oxoadipate. 2-Oxo-2,3-dihydrofuran-5-acetate + H2O <=> 3-Oxoadipate (R02991, EC 3.1.1.24). Catalysed by 3-oxoadipate enol-lactonase: KUV85_01930, pcaD (KUV85_12060); 3-oxoadipate enol-lactonase / 4-carboxymuconolactone decarboxylase: pcaC (KUV85_14695).

[Reaction sequence 10]
Step 1: Nitrate <=> Nitrite. Nitrite + Acceptor + H2O <=> Nitrate + Reduced acceptor (R00798, EC 1.7.99.-). Catalysed by assimilatory nitrate reductase electron transfer subunit: KUV85_12480; assimilatory nitrate reductase catalytic subunit: KUV85_12485.
Step 2: Nitrite <=> Ammonia. Ammonia + 3 NAD+ + 2 H2O <=> Nitrite + 3 NADH + 3 H+ (R00787, EC 1.7.1.15). Catalysed by nitrite reductase (NADH) large subunit: nirB (KUV85_12475); nitrite reductase (NADH) small subunit: nirD (KUV85_10135), nirD (KUV85_12470).

[Further reactions]
Acetyl-CoA <=> Malonyl-CoA. ATP + Acetyl-CoA + HCO3- <=> ADP + Orthophosphate + Malonyl-CoA (R00742, EC 6.4.1.2). Catalysed by acetyl-CoA/propionyl-CoA/long-chain acyl-CoA carboxylase, biotin carboxylase, biotin carboxyl carrier protein: KUV85_01435, KUV85_14155; acetyl-CoA/propionyl-CoA carboxylase carboxyl transferase subunit: KUV85_07390.
3-Hydroxypropionyl-CoA <=> Propenoyl-CoA. 3-Hydroxypropionyl-CoA <=> Propenoyl-CoA + H2O (R03045, EC 4.2.1.17). Catalysed by enoyl-CoA hydratase: KUV85_02750, KUV85_08620; 3-hydroxyacyl-CoA dehydrogenase / enoyl-CoA hydratase / 3-hydroxybutyryl-CoA epimerase: KUV85_12725.
(3S)-Citramalyl-CoA <=> Acetyl-CoA + Pyruvate (R00237, EC 4.1.3.25). Catalysed by malyl-CoA/(S)-citramalyl-CoA lyase: KUV85_11405.
Crotonoyl-CoA <=> (S)-3-Hydroxybutanoyl-CoA. (S)-3-Hydroxybutanoyl-CoA <=> Crotonoyl-CoA + H2O (R03026, EC 4.2.1.17). Catalysed by enoyl-CoA hydratase: KUV85_02750, KUV85_08620; 3-hydroxyacyl-CoA dehydrogenase / enoyl-CoA hydratase / 3-hydroxybutyryl-CoA epimerase: KUV85_12725.
(S)-3-Hydroxybutanoyl-CoA <=> Acetoacetyl-CoA. (S)-3-Hydroxybutanoyl-CoA + NAD+ <=> Acetoacetyl-CoA + NADH + H+ (R01975, EC 1.1.1.35). Catalysed by 3-hydroxyacyl-CoA dehydrogenase / enoyl-CoA hydratase / 3-hydroxybutyryl-CoA epimerase: KUV85_12725.
2-Hydroxy-2,4-pentadienoate <=> 4-Hydroxy-2-oxopentanoate. 2-Hydroxy-2,4-pentadienoate + H2O <=> 4-Hydroxy-2-oxopentanoate (R02601, EC 4.2.1.80). Catalysed by 2-keto-4-pentenoate hydratase: KUV85_04265.
4-Hydroxy-2-oxopentanoate <=> Pyruvate + Acetaldehyde. Acetaldehyde + Pyruvate <=> 4-Hydroxy-2-oxopentanoate (R00750, EC 4.1.3.39). Catalysed by 4-hydroxy 2-oxovalerate aldolase: dmpG (KUV85_04275).
Acetaldehyde <=> Acetyl-CoA. Acetaldehyde + CoA + NAD+ <=> Acetyl-CoA + NADH + H+ (R00228, EC 1.2.1.10). Catalysed by acetaldehyde dehydrogenase: KUV85_04270.
Oxaloacetate + Acetyl-CoA <=> Citrate. Citrate + CoA <=> Acetyl-CoA + H2O + Oxaloacetate (R00351, EC 2.3.3.1). Catalysed by citrate synthase: KUV85_09605, KUV85_16360.
Isocitrate <=> Oxalosuccinate. Isocitrate + NADP+ <=> Oxalosuccinate + NADPH + H+ (R01899, EC 1.1.1.42). Catalysed by isocitrate dehydrogenase: KUV85_09240.
Oxalosuccinate <=> 2-Oxoglutarate. Oxalosuccinate <=> 2-Oxoglutarate + CO2 (R00268, EC 1.1.1.42). Catalysed by isocitrate dehydrogenase: KUV85_09240.
2-Oxoglutarate <=> L-Glutamate. L-Glutamate + NADP+ + H2O <=> 2-Oxoglutarate + Ammonia + NADPH + H+ (R00248, EC 1.4.1.13, 1.4.1.4). Catalysed by glutamate dehydrogenase (NADP+): gdhA (KUV85_12410); glutamate synthase (NADPH) large chain: gltB (KUV85_03560); glutamate synthase (NADPH) small chain: KUV85_03565.
5-Oxopentanoate <=> Glutarate. 5-Oxopentanoate + NAD+ + H2O <=> Glutarate + NADH + H+ (R02401, EC 1.2.1.20). Catalysed by succinate-semialdehyde dehydrogenase / glutarate-semialdehyde dehydrogenase: KUV85_07850, KUV85_09410, KUV85_13330, KUV85_13980, KUV85_17055.
(S)-2-Hydroxyglutarate <=> 2-Oxoglutarate. (S)-2-Hydroxyglutarate + Quinone <=> 2-Oxoglutarate + Hydroquinone (R12217, EC 1.1.5.13). Catalysed by (S)-2-hydroxyglutarate dehydrogenase: lhgO (KUV85_12825).
Glutaryl-CoA <=> Crotonoyl-CoA. Glutaryl-CoA + Electron-transferring flavoprotein <=> Crotonoyl-CoA + Reduced electron-transferring flavoprotein + CO2 (R02488, EC 1.3.8.6). Catalysed by glutaryl-CoA dehydrogenase: KUV85_06610.
L-Lysine <=> D-Lysine (R00460, EC 5.1.1.10). Catalysed by amino-acid racemase: KUV85_10225.
L-2-Aminoadipate 6-semialdehyde <=> L-2-Aminoadipate (R13037). Catalysed by L-aminoadipate-semialdehyde dehydrogenase: KUV85_09885.
Glycine <=> L-Serine. 5,10-Methylenetetrahydrofolate + Glycine + H2O <=> Tetrahydrofolate + L-Serine (R00945, EC 2.1.2.1). Catalysed by glycine hydroxymethyltransferase: KUV85_06235.
Hydroxypyruvate <=> D-Glycerate. D-Glycerate + NAD+ <=> Hydroxypyruvate + NADH + H+ (R01388, EC 1.1.1.26). Catalysed by glyoxylate reductase: KUV85_05195.
D-Glycerate <=> 2-Phospho-D-glycerate. D-Glycerate + ATP <=> 2-Phospho-D-glycerate + ADP (R08572, EC 2.7.1.165). Catalysed by glycerate 2-kinase: KUV85_03125, KUV85_10420.
2-Phospho-D-glycerate <=> Phosphoenolpyruvate. 2-Phospho-D-glycerate <=> Phosphoenolpyruvate + H2O (R00658, EC 4.2.1.11). Catalysed by enolase 1/2/3: eno (KUV85_08945).
trans-Cinnamate <=> cis-3-(3-Carboxyethenyl)-3,5-cyclohexadiene-1,2-diol. trans-Cinnamate + Oxygen + NADH + H+ <=> cis-3-(3-Carboxyethenyl)-3,5-cyclohexadiene-1,2-diol + NAD+ (R06783, EC 1.14.12.19). Catalysed by 3-phenylpropionate/trans-cinnamate dioxygenase ferredoxin reductase component: KUV85_02280; 3-phenylpropionate/trans-cinnamate dioxygenase ferredoxin component: KUV85_04665.
4-Methylbenzyl alcohol <=> p-Tolualdehyde. 4-Methylbenzyl alcohol + NAD+ <=> p-Tolualdehyde + NADH + H+ (R05282, EC 1.1.1.90). Catalysed by aryl-alcohol dehydrogenase: KUV85_03135.
2-Methylbenzyl alcohol <=> 2-Methylbenzaldehyde. 2-Methylbenzyl alcohol + NAD+ <=> 2-Methylbenzaldehyde + NADH + H+ (R05348, EC 1.1.1.90). Catalysed by aryl-alcohol dehydrogenase: KUV85_03135.
3-Methylbenzyl alcohol <=> 3-Methylbenzaldehyde. 3-Methylbenzyl alcohol + NAD+ <=> 3-Methylbenzaldehyde + NADH + H+ (R05347, EC 1.1.1.90). Catalysed by aryl-alcohol dehydrogenase: KUV85_03135.
Benzoate <=> (1R,6S)-1,6-Dihydroxycyclohexa-2,4-diene-1-carboxylate. Benzoate + NADH + H+ + Oxygen <=> (1R,6S)-1,6-Dihydroxycyclohexa-2,4-diene-1-carboxylate + NAD+ (R05621, EC 1.14.12.10). Catalysed by benzoate/toluate 1,2-dioxygenase subunit alpha: benA (KUV85_12100); benzoate/toluate 1,2-dioxygenase subunit beta: benB (KUV85_12095).
Toluate <=> cis-1,2-Dihydroxy-4-methylcyclohexa-3,5-diene-1-carboxylate. Toluate + Oxygen + NADH + H+ <=> cis-1,2-Dihydroxy-4-methylcyclohexa-3,5-diene-1-carboxylate + NAD+ (R05290, EC 1.14.12.-). Catalysed by benzoate/toluate 1,2-dioxygenase subunit alpha: benA; benzoate/toluate 1,2-dioxygenase subunit beta: benB.
o-Toluate <=> 1,2-Dihydroxy-6-methylcyclohexa-3,5-dienecarboxylate. o-Toluate + Oxygen + NADH + H+ <=> 1,2-Dihydroxy-6-methylcyclohexa-3,5-dienecarboxylate + NAD+ (R05428, EC 1.14.12.-). Catalysed by benzoate/toluate 1,2-dioxygenase subunit alpha: benA; benzoate/toluate 1,2-dioxygenase subunit beta: benB.
m-Methylbenzoate <=> 1,6-Dihydroxy-5-methylcyclohexa-2,4-dienecarboxylate. m-Methylbenzoate + NADH + Oxygen + H+ <=> 1,6-Dihydroxy-5-methylcyclohexa-2,4-dienecarboxylate + NAD+ (R05665, EC 1.14.12.-). Catalysed by benzoate/toluate 1,2-dioxygenase subunit alpha: benA; benzoate/toluate 1,2-dioxygenase subunit beta: benB.
Acetate <=> Acetyl-CoA. ATP + Acetate + CoA <=> AMP + Diphosphate + Acetyl-CoA (R00235, EC 6.2.1.1). Catalysed by acetyl-CoA synthetase: acs (KUV85_12520).
Formate + Tetrahydrofolate <=> 10-Formyltetrahydrofolate. Tetrahydrofolate + Formate + ATP <=> ADP + Orthophosphate + 10-Formyltetrahydrofolate (R00943, EC 6.3.4.3). Catalysed by formate--tetrahydrofolate ligase: KUV85_11285.
10-Formyltetrahydrofolate <=> 5,10-Methenyltetrahydrofolate. 5,10-Methenyltetrahydrofolate + H2O <=> 10-Formyltetrahydrofolate + H+ (R01655, EC 3.5.4.9). Catalysed by methylenetetrahydrofolate dehydrogenase (NADP+) / methenyltetrahydrofolate cyclohydrolase: KUV85_09260.
5,10-Methenyltetrahydrofolate <=> 5,10-Methylenetetrahydrofolate. 5,10-Methylenetetrahydrofolate + NADP+ <=> 5,10-Methenyltetrahydrofolate + NADPH (R01220, EC 1.5.1.5). Catalysed by methylenetetrahydrofolate dehydrogenase (NADP+) / methenyltetrahydrofolate cyclohydrolase: KUV85_09260.
5,10-Methylenetetrahydrofolate <=> 5-Methyltetrahydrofolate. 5-Methyltetrahydrofolate + NAD+ <=> 5,10-Methylenetetrahydrofolate + NADH + H+ (R07168, EC 1.5.1.54). Catalysed by methylenetetrahydrofolate reductase (NADH): metF (KUV85_02985), KUV85_11280.
(2R)-3-Sulfolactate <=> 3-Sulfopyruvate. (2R)-3-Sulfolactate + NAD+ <=> 3-Sulfopyruvate + NADH + H+ (R07136, EC 1.1.1.37). Catalysed by malate dehydrogenase: KUV85_09250.
D-Fructose 6-phosphate <=> D-Fructose 1,6-bisphosphate. ATP + D-Fructose 6-phosphate <=> ADP + D-Fructose 1,6-bisphosphate (R00756, EC 2.7.1.11). Catalysed by ATP-dependent phosphofructokinase / diphosphate-dependent phosphofructokinase: KUV85_03060.
Benzyl alcohol <=> Benzaldehyde. Benzyl alcohol + NAD+ <=> Benzaldehyde + NADH + H+ (R01763, EC 1.1.1.90). Catalysed by aryl-alcohol dehydrogenase: KUV85_03135.
(Z)-But-2-ene-1,2,3-tricarboxylate <=> (2S,3R)-3-Hydroxybutane-1,2,3-tricarboxylate. (2S,3R)-3-Hydroxybutane-1,2,3-tricarboxylate <=> (Z)-But-2-ene-1,2,3-tricarboxylate + H2O (R04425, EC 4.2.1.99). Catalysed by aconitate hydratase A / 2-methylisocitrate dehydratase: acnA, KUV85_07145.
Acetaldehyde <=> Acetate. Acetaldehyde + NAD+ + H2O <=> Acetate + NADH + H+ (R00710, EC 1.2.1.3). Catalysed by aldehyde dehydrogenase (NAD+): KUV85_01295, KUV85_09420, KUV85_16465.
Acetaldehyde <=> Acetate. Acetaldehyde + NADP+ + H2O <=> Acetate + NADPH + H+ (R00711, EC 1.2.1.-). Catalysed by aldehyde dehydrogenase: KUV85_09805.
Glycolate <=> Glyoxylate. Glycolate + Oxygen <=> Glyoxylate + Hydrogen peroxide (R00475, EC 1.1.3.15). Catalysed by glycolate dehydrogenase FAD-linked subunit: KUV85_14885.
Glycolate <=> Glyoxylate. Glycolate + Acceptor <=> Glyoxylate + Reduced acceptor (R00476, EC 1.1.99.14). Catalysed by glycolate dehydrogenase FAD-linked subunit: KUV85_14885.
Glycolate <=> Glyoxylate. Glycolate + NAD+ <=> Glyoxylate + NADH + H+ (R00717, EC 1.1.1.26). Catalysed by glyoxylate reductase: KUV85_05195.
Fumarate + Acetoacetate <=> 4-Fumarylacetoacetate. Acetoacetate + Fumarate <=> 4-Fumarylacetoacetate + H2O (R01364, EC 3.7.1.2). Catalysed by fumarylacetoacetase: fahA (KUV85_01120).
(S)-Malate <=> Glyoxylate. (S)-Malate + CoA <=> Acetyl-CoA + H2O + Glyoxylate (R00472, EC 2.3.3.9). Catalysed by malate synthase: KUV85_14875.
Pyruvate <=> Phosphoenolpyruvate. ATP + Pyruvate <=> ADP + Phosphoenolpyruvate (R00200, EC 2.7.1.40). Catalysed by pyruvate kinase: pyk (KUV85_03570).
Phosphoenolpyruvate <=> Enolpyruvoyl-2-diphospho-5'-guanosine. Phosphoenolpyruvate + GTP <=> Enolpyruvoyl-2-diphospho-5'-guanosine + Diphosphate (R12646, EC 2.7.7.105). Catalysed by 2-phospho-L-lactate/phosphoenolpyruvate guanylyltransferase: cofC.
Enolpyruvoyl-2-diphospho-5'-guanosine + 7,8-Didemethyl-8-hydroxy-5-deazariboflavin <=> Dehydro coenzyme F420-0. Enolpyruvoyl-2-diphospho-5'-guanosine + 7,8-Didemethyl-8-hydroxy-5-deazariboflavin <=> GMP + Dehydro coenzyme F420-0 (R12648, EC 2.7.8.28). Catalysed by LPPG:FO 2-phospho-L-lactate transferase: cofD.
Dehydro coenzyme F420-0 <=> Coenzyme F420-0. Coenzyme F420-0 + FMN <=> Dehydro coenzyme F420-0 + Reduced FMN (R12720, EC 1.3.8.17). Catalysed by dehydro coenzyme F420 reductase / coenzyme F420-0:L-glutamate ligase / coenzyme F420-1:gamma-L-glutamate ligase: cofE.
Pyruvate <=> Acetyl-CoA. Pyruvate + CoA + NAD+ <=> Acetyl-CoA + CO2 + NADH + H+ (R00209, EC 1.2.1.104). Catalysed by pyruvate dehydrogenase E1 component: aceE (KUV85_07355); dihydrolipoyl dehydrogenase: lpdA (KUV85_01350); pyruvate dehydrogenase E2 component (dihydrolipoyllysine-residue acetyltransferase): sucB (KUV85_06520).
Succinate semialdehyde <=> Succinate. Succinate semialdehyde + NAD+ + H2O <=> Succinate + NADH + H+ (R00713, EC 1.2.1.16). Catalysed by succinate-semialdehyde dehydrogenase / glutarate-semialdehyde dehydrogenase: KUV85_07850, KUV85_09410, KUV85_13330, KUV85_13980, KUV85_17055.
Succinate semialdehyde <=> Succinate. Succinate semialdehyde + NADP+ + H2O <=> Succinate + NADPH + H+ (R00714, EC 1.2.1.16, 1.2.1.79). Catalysed by succinate-semialdehyde dehydrogenase / glutarate-semialdehyde dehydrogenase: KUV85_07850, KUV85_09410, KUV85_13330, KUV85_13980, KUV85_17055.
(S)-3-Hydroxybutanoyl-CoA <=> Acetoacetyl-CoA. (S)-3-Hydroxybutanoyl-CoA + NADP+ <=> Acetoacetyl-CoA + NADPH + H+ (R01976, EC 1.1.1.157). Catalysed by 3-hydroxybutyryl-CoA dehydrogenase: KUV85_00300, KUV85_07815.
4-Methylcatechol <=> 3-Methyl-cis,cis-hexadienedioate. 4-Methylcatechol + Oxygen <=> 3-Methyl-cis,cis-hexadienedioate (R05299, EC 1.13.11.1). Catalysed by catechol 1,2-dioxygenase: catA.
Oxaloacetate <=> Phosphoenolpyruvate. GTP + Oxaloacetate <=> GDP + Phosphoenolpyruvate + CO2 (R00431, EC 4.1.1.32). Catalysed by phosphoenolpyruvate carboxykinase (GTP): KUV85_11985.
Oxaloacetate <=> Phosphoenolpyruvate. ITP + Oxaloacetate <=> IDP + Phosphoenolpyruvate + CO2 (R00726, EC 4.1.1.32). Catalysed by phosphoenolpyruvate carboxykinase (GTP): KUV85_11985.
L-Glutamate <=> L-Glutamine. 2 L-Glutamate + NADP+ <=> L-Glutamine + 2-Oxoglutarate + NADPH + H+ (R00114, EC 1.4.1.13). Catalysed by glutamate synthase (NADPH) large chain: gltB; glutamate synthase (NADPH) small chain: KUV85_03565.
L-Glutamate <=> 2-Oxoglutarate. L-Glutamate + NAD+ + H2O <=> 2-Oxoglutarate + Ammonia + NADH + H+ (R00243, EC 1.4.1.2). Catalysed by glutamate dehydrogenase: KUV85_08755.
2-Oxoglutarate <=> Succinyl-CoA. 2-Oxoglutarate + CoA + NAD+ <=> Succinyl-CoA + CO2 + NADH + H+ (R08549, EC 1.2.1.105). Catalysed by dihydrolipoyl dehydrogenase: lpdA; multifunctional 2-oxoglutarate metabolism enzyme: KUV85_08180.
L-Glutamate <=> L-Glutamyl-tRNA(Glu). tRNA(Glu) + L-Glutamate + ATP <=> L-Glutamyl-tRNA(Glu) + Diphosphate + AMP (R05578, EC 6.1.1.17). Catalysed by glutamyl-tRNA synthetase: gltX (KUV85_02185).
L-Glutamyl-tRNA(Glu) <=> (S)-4-Amino-5-oxopentanoate. L-Glutamyl-tRNA(Glu) + NADPH + H+ <=> (S)-4-Amino-5-oxopentanoate + tRNA(Glu) + NADP+ (R04109, EC 1.2.1.70). Catalysed by glutamyl-tRNA reductase: KUV85_15815.

The pathway described above: Microbial metabolism in diverse environments - Nocardioides panacisoli
KEGG pathway npc01120
Class: Pathway map
